Selenocompound metabolism in Prochlorococcus marinus (strain NATL1A)
Subsystem of Path2Models BMID000000141506, a genome-scale metabolic model of Prochlorococcus marinus (strain NATL1A). It holds 10 reactions and 9 genes.
The model assigns no subsystems; reactions are grouped by the KEGG pathway of their KEGG reaction, so a group may be only a fragment of its pathway. Arrows are two-way because the pipeline did not curate directions.

1. Hydrogen selenide:NADP+ oxidoreductase, EC 1.8.1.2, 1.8.1.9
   2 H(+) + 3 H2O + 3 NADP(+) + hydrogen selenide <-> 5 H(+) + selenous acid + 3 NADPH  (intracellular)
   Genes: NATL1_02881 or NATL1_15981

2. ATP:selenide, water phosphotransferase, EC 2.7.9.3
   H2O + ATP + hydrogen selenide <-> H(+) + selenophosphate + AMP + phosphate  (intracellular)
   Genes: NATL1_03811

3. L-selenocysteine selenide-lyase (L-alanine-forming), EC 4.4.1.16
   H(+) + L-alanine zwitterion + an oxidized electron acceptor + hydrogen selenide <-> AH2 + L-selenocysteine zwitterion  (intracellular)
   Genes: NATL1_01341

4. O-phosphorylhomoserine:selenocysteine Se-(3-amino-3-carboxypropyl)transferase, EC 2.5.1.-, 2.5.1.48
   H(+) + O-phosphonato-L-homoserine(2-) + L-selenocysteine zwitterion <-> H(+) + L-selenocystathionine + phosphate  (intracellular)
   Genes: NATL1_04591 or NATL1_04601

5. O4-succinyl-L-homoserine:L-selenocysteine Se-(3-amino-3-carboxypropyl)transferase, EC 2.5.1.48
   H(+) + L-selenocystathionine + succinate(2-) <-> L-selenocysteine zwitterion + O-succinyl-L-homoserinate(1-)  (intracellular)
   Genes: NATL1_04591 or NATL1_04601

6. ATP:selenate adenylyltransferase, EC 2.7.7.4
   2 H(+) + selenic acid + ATP <-> 2 H(+) + diphosphate(3-) + adenosine 5'-phosphoselenate  (intracellular)
   Genes: NATL1_03071

7. Selenomethionine:tRNAMet ligase (AMP-forming), EC 6.1.1.10
   diphosphate(3-) + AMP + Sem-tRNA(Met) <-> L-selenomethionine + ATP + tRNA(Met)  (intracellular)
   Genes: NATL1_10151

8. 5-methyltetrahydropteroyltri-L-glutamate:L-selenohomocysteine Se-methyltransferase, EC 2.1.1.13, 2.1.1.14
   5 H(+) + L-selenomethionine + tetrahydropteroyltri-L-glutamate(4-) <-> 5 H(+) + selenohomocysteine + 5-methyltetrahydropteroyltri-L-glutamate(4-)  (intracellular)
   Genes: NATL1_10061

9. Se-methyl-L-selenocysteine methaneselenol-lyase (deaminating; pyruvate-forming), EC 4.4.1.16
   H2O + Se-methyl-L-selenocysteine zwitterion <-> NH4(+) + pyruvate + methylselenol  (intracellular)
   Genes: NATL1_01341

10. methaneselenol:NADP+ oxidoreductase, EC 1.8.1.9
   2 H2O + 2 NADP(+) + methylselenol <-> 2 H(+) + Methylselenic acid + 2 NADPH  (intracellular)
   Genes: NATL1_02881 or NATL1_15981